JB_bin_5_pep (JianfengLiu1/Biohydrogen_GEMs_iMeta): Glycine and Serine Metabolism
Organism: an organism or community that the file does not name
8 reactions and 4 genes.
The model file names no subsystems; reactions are grouped by the subsystem or pathway that their identifiers have in BiGG, VMH, KEGG or MetaCyc, so a group may be only a fragment of its pathway.

reaction | equation | compartment | EC | gene rule | PMID
4-hydroxy-L-threonine aldolase | 4-Hydroxy-L-threonine <-> Glycolaldehyde + Glycine | cytosol | - | - | -
Glycine hydroxymethyltransferase, reversible | L-Serine + 5,6,7,8-Tetrahydrofolate <-> Glycine + H2O + 5,10-Methylenetetrahydrofolate | cytosol | 2.1.2.1 | - | -
Glycine C-acetyltransferase | Acetyl-CoA + Glycine <-> L-2-Amino-3-oxobutanoate + CoA | cytosol | 2.3.1.29, 2.3.1.37 | JB_bin_5_GM001059 | -
Homoserine dehydrogenase  NADH   irreversible | L-Aspartate 4-semialdehyde + H+ + NADH -> L-Homoserine + NAD+ | cytosol | 1.1.1.3 | - | -
Phosphoglycerate dehydrogenase | 3-Phospho-D-glycerate + NAD+ -> 3-Phosphohydroxypyruvate + H+ + NADH | cytosol | 1.1.1.95 | JB_bin_5_GM000120 | -
Phosphoserine transaminase | 3-Phosphohydroxypyruvate + L-Glutamate -> 2-Oxoglutarate + O-Phospho-L-serine | cytosol | 2.6.1.52 | JB_bin_5_GM000121 | -
Phosphoserine phosphatase (L-serine) | H2O + O-Phospho-L-serine -> Phosphate + L-Serine | cytosol | 3.1.3.3 | - | -
L-serine deaminase | L-Serine -> Ammonium + Pyruvate | cytosol | 4.3.1.15, 4.3.1.17, 4.3.1.19 | JB_bin_5_GM000066 | -